Pathway: One carbon pool by folate - kgo
KEGG pathway kgo00670
Organism: kgo
Derived from the reference map by orthology, which does not show that the pathway is active here.
Class: Metabolism > Metabolism of cofactors and vitamins

## Reactions
  Dihydrofolate <=> Tetrahydrofolate. Tetrahydrofolate + NAD+ <=> Dihydrofolate + NADH + H+ (R00936, EC 1.5.1.3). Catalysed by dihydrofolate reductase: folA (CEW81_20860); dihydromonapterin reductase / dihydrofolate reductase: CEW81_12860.
  Dihydrofolate <=> Tetrahydrofolate. Tetrahydrofolate + NADP+ <=> Dihydrofolate + NADPH + H+ (R00939, EC 1.5.1.3). Catalysed by dihydrofolate reductase: folA; dihydromonapterin reductase / dihydrofolate reductase: CEW81_12860.
  5,10-Methenyltetrahydrofolate => Tetrahydrofolate. 5'-Phosphoribosylglycinamide + 5,10-Methenyltetrahydrofolate + H2O <=> 5'-Phosphoribosyl-N-formylglycinamide + Tetrahydrofolate (R04326, EC 2.1.2.2). Catalysed by phosphoribosylglycinamide formyltransferase 1: CEW81_06640.
  10-Formyltetrahydrofolate => Tetrahydrofolate. 10-Formyltetrahydrofolate + H2O <=> Formate + Tetrahydrofolate (R00944, EC 3.5.1.10). Catalysed by formyltetrahydrofolate deformylase: purU (CEW81_11080).
  10-Formyltetrahydrofolate <=> Tetrahydrofolate. 10-Formyltetrahydrofolate + 5'-Phosphoribosylglycinamide <=> Tetrahydrofolate + 5'-Phosphoribosyl-N-formylglycinamide (R04325, EC 2.1.2.2). Catalysed by phosphoribosylglycinamide formyltransferase 1: CEW81_06640.
  10-Formyltetrahydrofolate <=> Tetrahydrofolate. 10-Formyltetrahydrofolate + 1-(5'-Phosphoribosyl)-5-amino-4-imidazolecarboxamide <=> Tetrahydrofolate + 1-(5'-Phosphoribosyl)-5-formamido-4-imidazolecarboxamide (R04560, EC 2.1.2.3). Catalysed by phosphoribosylaminoimidazolecarboxamide formyltransferase / IMP cyclohydrolase: purH (CEW81_23385).
  Folate => Tetrahydrofolate. Tetrahydrofolate + 2 NAD+ <=> Folate + 2 NADH + 2 H+ (R00937, EC 1.5.1.3). Catalysed by dihydrofolate reductase: folA.
  Folate => Tetrahydrofolate. Tetrahydrofolate + 2 NADP+ <=> Folate + 2 NADPH + 2 H+ (R00940, EC 1.5.1.3). Catalysed by dihydrofolate reductase: folA.
  Folate <=> Dihydrofolate. Dihydrofolate + NAD+ <=> Folate + NADH + H+ (R02235, EC 1.5.1.3). Catalysed by dihydrofolate reductase: folA.
  Folate <=> Dihydrofolate. Dihydrofolate + NADP+ <=> Folate + NADPH + H+ (R02236, EC 1.5.1.3). Catalysed by dihydrofolate reductase: folA.
